One subsystem of AAA028E20_SEED_model (joshamilton/Hamilton_acI_2017), a genome-scale metabolic model of an organism or community that the file does not name: 4 reactions and 2 genes.
The model file names no subsystems; reactions are grouped by the subsystem or pathway that their identifiers have in BiGG, VMH, KEGG or MetaCyc, so a group may be only a fragment of its pathway.

1. (S)-3-Hydroxybutanoyl-CoA 3-epimerase, EC 5.1.2.3
   (S)-3-Hydroxybutyryl-CoA ⇌ (R)-3-Hydroxybutanoyl-CoA  (cytosol_0)
   Genes: AAA028E20_CDS_1740

2. (S)-3-Hydroxybutanoyl-CoA:NAD+ oxidoreductase, EC 1.1.1.35
   (S)-3-Hydroxybutyryl-CoA + NAD ⇌ H+ + NADH + Acetoacetyl-CoA  (cytosol_0)
   Genes: unknown gene and AAA028E20_CDS_1740

3. Acetyl-CoA:acetyl-CoA C-acetyltransferase, EC 2.3.1.16
   2 Acetyl-CoA ⇌ CoA + Acetoacetyl-CoA  (cytosol_0)
   Genes: AAA028E20_CDS_1741

4. (S)-3-Hydroxybutanoyl-CoA hydro-lyase, EC 4.2.1.17
   (S)-3-Hydroxybutyryl-CoA ⇌ Crotonyl-CoA + H2O  (cytosol_0)
   Genes: AAA028E20_CDS_1740

Subsystem: Fatty Acid Degradation